EMBL GEMs Clostridium saccharoperbutylacetonicum N1 4 HMT: Anaplerotic Reactions
Organism: Clostridium saccharoperbutylacetonicum N1 4 HMT
5 reactions and 6 genes.
The model file names no subsystems; reactions are grouped by the subsystem or pathway that their identifiers have in BiGG, VMH, KEGG or MetaCyc, so a group may be only a fragment of its pathway.

1. Malic enzyme (NAD), EC 1.1.1.39
   L-Malate + NAD+ → CO2 + NADH + Pyruvate  (cytosol)
   Genes: WP_015393807.1 or WP_015395103.1

2. Malic enzyme (NADP), EC 1.1.1.40
   L-Malate + NADP+ → CO2 + NADPH + Pyruvate  (cytosol)
   Genes: WP_015393681.1 or WP_015395103.1

3. Inorganic diphosphatase, EC 3.6.1.1
   H2O + Diphosphate → H+ + 2 Phosphate  (cytosol)
   Genes: WP_015394233.1 or WP_015394562.1

4. Inorganic triphosphatase, EC 3.6.1.25
   H2O + Inorganic triphosphate → H+ + Phosphate + Diphosphate  (cytosol)
   Genes: WP_015394233.1

5. Phosphoenolpyruvate carboxykinase, EC 4.1.1.49
   ATP + Oxaloacetate → ADP + CO2 + Phosphoenolpyruvate  (cytosol)
   Genes: WP_015394489.1